A KEGG organism pathway
Organism: Phaeobacter inhibens 2.10 (Prokaryotes > Bacteria > Alphaproteobacteria > Phaeobacter)
Projected from a reference pathway through KEGG orthologs, so not all of it need apply to this organism.

Genes
  secY (PGA2_c29020): preprotein translocase SecY [K03076]
  PGA2_c29530: putative preprotein translocase, secE subunit [K03073]
  PGA2_c21910: preprotein translocase secG-like protein [K03075]
  secD (PGA2_c18010): protein-export membrane protein SecD [K03072]
  secF (PGA2_c18000): protein-export membrane protein SecF [K03074]
  PGA2_c18020: preprotein translocase YajC-like protein [K03210]
  oxaA (PGA2_c28790): inner membrane protein OxaA [K03217]
  secA (PGA2_c32790): protein translocase subunit SecA [K03070; EC 7.4.2.8]
  secB (PGA2_c33380): protein-export protein SecB [K03071]
  ffh (PGA2_c30250): signal recognition particle protein Ffh [K03106; EC 3.6.5.4]
  PGA2_c21530: putative cell division protein [K03110]
  tatA (PGA2_c10550): putative independent protein translocase protein TatA [K03116]
  tatB (PGA2_c10560): putative sec-independent protein translocase protein TatB [K03117]
  tatC (PGA2_c10570): putative sec-independent protein translocase protein TatC [K03118]
  PGA2_c29840: putative signal peptidase I [K03100; EC 3.4.21.89]
  PGA2_c31110: putative lipoprotein signal peptidase [K03101; EC 3.4.23.36]

The pathway described above: Protein export - Phaeobacter inhibens 2.10
KEGG pathway pgl03060
Class: Genetic Information Processing > Folding, sorting and degradation

The protein export is the active transport of proteins from the cytoplasm to the exterior of the cell, or to the periplasmic compartment in Gram-negative bacteria. The sec dependent pathway is the general protein export system that transports newly synthesized proteins into or across the cell membrane. The translocation channel is formed from a conserved trimeric membrane protein complex, called the Sec61/SecY complex. The twin-arginine translocation (Tat) pathway is another protein transport system that transports folded proteins in bacteria, archaea, and chloroplasts. Many Tat systems comprise three functionally different membrane proteins, TatA, TatB, and TatC, but TatA and TatE seem to have overlapping functions, with TatA having by far the more important role.
